One subsystem of 895_or_mb1_mdr_rdr_dp_mb2_lib_bz_fix (JorgeAEP/JorgeEspejel_MasterThesis), a genome-scale metabolic model of an organism or community that the file does not name: 16 reactions and 9 genes.
The model file names no subsystems; reactions are grouped by the subsystem or pathway that their identifiers have in BiGG, VMH, KEGG or MetaCyc, so a group may be only a fragment of its pathway.

- Ampicillin [cytosol] + H+ [periplasm] => Ampicillin [extracellular space] + H+ [cytosol]. Ampicilin  transport out via proton antiport TtgABC system  cytoplasmexternal, encoded by (OKGECE_00409 and OKGECE_00410) or (OKGECE_02496 and OKGECE_02497 and OKGECE_02498).
- Ampicillin [periplasm] + H+ [periplasm] => Ampicillin [extracellular space] + H+ [cytosol]. Ampicilin  transport out via proton antiport TtgABC system  periplasmexternal, encoded by (OKGECE_00409 and OKGECE_00410) or (OKGECE_02496 and OKGECE_02497 and OKGECE_02498).
- Chloramphenicol [cytosol] + H+ [periplasm] => Chloramphenicol [extracellular space] + H+ [cytosol]. Chloramphenicol extrusion, encoded by (OKGECE_00409 and OKGECE_00410) or (OKGECE_02496 and OKGECE_02497 and OKGECE_02498).
- ATP [cytosol] + Chloramphenicol [cytosol] + H2O [cytosol] => ADP [cytosol] + Chloramphenicol [extracellular space] + H+ [cytosol] + Phosphate [cytosol]. Chloramphenicol extrusion via ABC system, encoded by OKGECE_03287.
- Formaldehyde [cytosol] + H+ [periplasm] => Formaldehyde [extracellular space] + H+ [cytosol]. Formaldehyde extrusion pump, encoded by OKGECE_01821 and OKGECE_01822 and OKGECE_01823.
- H+ [periplasm] + Indole 3 acetate [cytosol] => H+ [cytosol] + Indole 3 acetate [periplasm]. Indole 3 acetic acid export  periplasm, no gene assigned.
- H+ [periplasm] + Indole [cytosol] => H+ [cytosol] + Indole [extracellular space]. Indole transport out via proton antiport  cytosolexternal, encoded by (OKGECE_00409 and OKGECE_00410) or (OKGECE_02496 and OKGECE_02497 and OKGECE_02498).
- H+ [periplasm] + Indole [periplasm] => H+ [cytosol] + Indole [extracellular space]. Indole transport out via proton antiport  periplasmexternal, encoded by (OKGECE_00409 and OKGECE_00410) or (OKGECE_02496 and OKGECE_02497 and OKGECE_02498).
- H+ [periplasm] + M-Xylene [cytosol] => H+ [cytosol] + M-Xylene [extracellular space]. M xylene  transport out via proton antiport  cytosolexternal, encoded by (OKGECE_00409 and OKGECE_00410) or (OKGECE_02496 and OKGECE_02497 and OKGECE_02498).
- H+ [periplasm] + M-Xylene [periplasm] => H+ [cytosol] + M-Xylene [extracellular space]. M xylene transport out via proton antiport  periplasmexternal, encoded by (OKGECE_00409 and OKGECE_00410) or (OKGECE_02496 and OKGECE_02497 and OKGECE_02498).
- ATP [cytosol] + H2O [cytosol] + Phenylethyl alcohol [cytosol] => ADP [cytosol] + H+ [cytosol] + Phenylethyl alcohol [extracellular space] + Phosphate [cytosol]. Phenylethanol extrusiont via ABC system, encoded by OKGECE_03287.
- H+ [periplasm] + P-methyltoluene [cytosol] => H+ [cytosol] + P-methyltoluene [extracellular space]. P xylene  transport out via proton antiport  cytosolexternal, encoded by (OKGECE_00409 and OKGECE_00410) or (OKGECE_02496 and OKGECE_02497 and OKGECE_02498).
- H+ [periplasm] + P-methyltoluene [periplasm] => H+ [cytosol] + P-methyltoluene [extracellular space]. P xylene transport out via proton antiport  periplasmexternal, encoded by (OKGECE_00409 and OKGECE_00410) or (OKGECE_02496 and OKGECE_02497 and OKGECE_02498).
- H+ [periplasm] + Toluene [cytosol] => H+ [cytosol] + Toluene [extracellular space]. Toluene  transport out via proton antiport  cytosolexternal, encoded by (OKGECE_00409 and OKGECE_00410) or (OKGECE_02496 and OKGECE_02497 and OKGECE_02498).
- H+ [periplasm] + Toluene [periplasm] => H+ [cytosol] + Toluene [extracellular space]. Toluene transport out via proton antiport  periplasmexternal, encoded by (OKGECE_00409 and OKGECE_00410) or (OKGECE_02496 and OKGECE_02497 and OKGECE_02498).
- H+ [periplasm] + Tetracycline [cytosol] => H+ [cytosol] + Tetracycline [extracellular space]. Tetracycline transport via TtgABC  system, encoded by (OKGECE_00409 and OKGECE_00410) or (OKGECE_02496 and OKGECE_02497 and OKGECE_02498).

Genes: OKGECE_00409, OKGECE_00410, OKGECE_02496, OKGECE_02497, OKGECE_02498, OKGECE_03287, OKGECE_01821, OKGECE_01822, OKGECE_01823

Subsystem: Transport, solvent extrusion